Cardiolipin Biosynthesis CL(18:1(11Z)/22:5(7Z,10Z,13Z,16Z,19Z)/20:4(5Z,8Z,11Z,14Z)/18:1(9Z)) (SMP0094293, PW095314)

Organism: Rattus norvegicus
Category: Metabolite Pathway / Metabolic

Description
Cardiolipin (CL) is an important component of the inner mitochondrial membrane where it constitutes about 20% of the total lipid composition. It is essential for the optimal function of numerous enzymes that are involved in mitochondrial energy metabolism (Wikipedia). Cardiolipin biosynthesis occurs mainly in the mitochondria, but there also exists an alternative synthesis route for CDP-diacylglycerol that takes place in the endoplasmic reticulum. This second route may supplement this pathway. All membrane-localized enzymes are coloured dark green in the image. First, dihydroxyacetone phosphate (or glycerone phosphate) from glycolysis is used by the cytosolic enzyme glycerol-3-phosphate dehydrogenase [NAD(+)] to synthesize sn-glycerol 3-phosphate. Second, the mitochondrial outer membrane enzyme glycerol-3-phosphate acyltransferase esterifies an acyl-group to the sn-1 position of sn-glycerol 3-phosphate to form 1-acyl-sn-glycerol 3-phosphate (lysophosphatidic acid or LPA). Third, the enzyme 1-acyl-sn-glycerol-3-phosphate acyltransferase converts LPA into phosphatidic acid (PA or 1,2-diacyl-sn-glycerol 3-phosphate) by esterifying an acyl-group to the sn-2 position of the glycerol backbone. PA is then transferred to the inner mitochondrial membrane to continue cardiolipin synthesis. Fourth, magnesium-dependent phosphatidate cytidylyltransferase catalyzes the conversion of PA into CDP-diacylglycerol. Fifth, CDP-diacylglycerol--glycerol-3-phosphate 3-phosphatidyltransferase synthesizes phosphatidylglycerophosphate (PGP). Sixth, phosphatidylglycerophosphatase and protein-tyrosine phosphatase dephosphorylates PGP to form phosphatidylglycerol (PG). Last, cardiolipin synthase catalyzes the synthesis of cardiolipin by transferring a phosphatidyl group from a second CDP-diacylglycerol to PG. It requires a divalent metal cation cofactor.

Proteins
Phosphatidate cytidylyltransferase (Cds2, G3V8W2); Phosphatidylglycerophosphatase and protein-tyrosine phosphatase 1 (Ptpmt1, G3V7B6); CDP-diacylglycerol--glycerol-3-phosphate 3-phosphatidyltransferase (Pgs1, D4A5W8); Cardiolipin synthase (CMP-forming) (Crls1, Q5U2V5); Glycerol-3-phosphate dehydrogenase [NAD(+)] (Gpd1l, D3ZAP9); Glycerol-3-phosphate acyltransferase 2, mitochondrial (Gpat2, D3ZI76); 1-acylglycerol-3-phosphate O-acyltransferase 1

Metabolites
CDP-DG(18:1(11Z)/22:5(7Z,10Z,13Z,16Z,19Z)); CDP-DG(20:4(5Z,8Z,11Z,14Z)/18:1(9Z)); CL(18:1(11Z)/22:5(7Z,10Z,13Z,16Z,19Z)/20:4(5Z,8Z,11Z,14Z)/18:1(9Z)); Clupanodonoyl-CoA; Coenzyme A; Cytidine monophosphate; Cytidine triphosphate; Dihydroxyacetone phosphate; Glycerol 3-phosphate; Hydrogen Ion; LPA(18:1(11Z)/0:0); NAD; NADH; PA(18:1(11Z)/22:5(7Z,10Z,13Z,16Z,19Z)); PG(18:1(11Z)/22:5(7Z,10Z,13Z,16Z,19Z)); PGP(18:1(11Z)/22:5(7Z,10Z,13Z,16Z,19Z)); Phosphate; Pyrophosphate; Water; cis-Vaccenoyl-CoA

Reactions
1. NADH + Dihydroxyacetone phosphate + Hydrogen Ion => NAD + Glycerol 3-phosphate; catalyst: Glycerol-3-phosphate dehydrogenase [NAD(+)], cytoplasmic (Gpd1l)
2. Glycerol 3-phosphate + cis-Vaccenoyl-CoA => Coenzyme A + LPA(18:1(11Z)/0:0); catalyst: Glycerol-3-phosphate acyltransferase 2, mitochondrial (Gpat2)
3. Clupanodonoyl-CoA + LPA(18:1(11Z)/0:0) => Coenzyme A + PA(18:1(11Z)/22:5(7Z,10Z,13Z,16Z,19Z)); catalyst: 1-acylglycerol-3-phosphate O-acyltransferase 1
4. Transport: PA(18:1(11Z)/22:5(7Z,10Z,13Z,16Z,19Z)) [Mitochondrial Outer Membrane] => PA(18:1(11Z)/22:5(7Z,10Z,13Z,16Z,19Z)) [Mitochondrial Inner Membrane]
5. Cytidine triphosphate + PA(18:1(11Z)/22:5(7Z,10Z,13Z,16Z,19Z)) => CDP-DG(18:1(11Z)/22:5(7Z,10Z,13Z,16Z,19Z)) + Pyrophosphate; catalyst: Phosphatidate cytidylyltransferase (Cds2); EC 2.7.7.41
6. CDP-DG(18:1(11Z)/22:5(7Z,10Z,13Z,16Z,19Z)) + Glycerol 3-phosphate => Cytidine monophosphate + PGP(18:1(11Z)/22:5(7Z,10Z,13Z,16Z,19Z)); catalyst: CDP-diacylglycerol--glycerol-3-phosphate 3-phosphatidyltransferase (Pgs1); EC 2.7.8.5
7. Water + PGP(18:1(11Z)/22:5(7Z,10Z,13Z,16Z,19Z)) => Phosphate + PG(18:1(11Z)/22:5(7Z,10Z,13Z,16Z,19Z)); catalyst: Phosphatidylglycerophosphatase and protein-tyrosine phosphatase 1 (Ptpmt1)
8. CDP-DG(20:4(5Z,8Z,11Z,14Z)/18:1(9Z)) + PG(18:1(11Z)/22:5(7Z,10Z,13Z,16Z,19Z)) => Cytidine monophosphate + CL(18:1(11Z)/22:5(7Z,10Z,13Z,16Z,19Z)/20:4(5Z,8Z,11Z,14Z)/18:1(9Z)); catalyst: Cardiolipin synthase (CMP-forming) (Crls1)

Linked pathways
Glycolysis via Dihydroxyacetone phosphate

References
PMID 15057822, PMID 22673903, PMID 15489334, PMID 15632090